A KEGG organism pathway
Organism: Burkholderia pseudomallei TSV202 (Prokaryotes > Bacteria > Betaproteobacteria > Burkholderia)
Genes are placed on KEGG's reference pathway by orthology. The organism may not use every step.

Interactions and regulation (reference wiring, genes placed by orthology):
- Sulfate/Thiosulfate is linked to the complex of cysA + cysW + cysT + X994_2345 [cysP] (relation type not given).
- Orthophosphate is linked to the complex of pstB + pstA + pstC + pstS (relation type not given).
- L-Lysine/L-Arginine/L-Ornithine is linked to the complex of X994_54 [argT]/X994_4354 [argT]/X994_2719 [argT] + X994_43 [hisQ]/X994_1705 [hisQ]/X994_6138 [hisQ] + X994_44 [hisM]/X994_1706 [hisM]/X994_6137 [hisM] + X994_45 [hisP]/X994_1707 [hisP]/X994_6136 [hisP] (relation type not given).
- L-Glutamine is linked to the complex of X994_4709 [glnQ] + X994_4708 [glnP] + X994_4707 [glnH] (relation type not given).
- Orthophosphoric monoester is linked to the complex of phnC + phnE + phnD (relation type not given).
- L-Histidine is linked to the complex of X994_45 [hisP]/X994_1707 [hisP]/X994_6136 [hisP] + X994_43 [hisQ]/X994_1705 [hisQ]/X994_6138 [hisQ] + X994_44 [hisM]/X994_1706 [hisM]/X994_6137 [hisM] + X994_1704 [hisJ] (relation type not given).
- Capsular polysaccharide is linked to the complex of X994_3351 [kpsM] + X994_3352 [kpsT] + X994_3350 [kpsE] (relation type not given).
- Lipopolysaccharide is linked to the complex of X994_3478 [wzt] + X994_3477 [wzm] (relation type not given).
- Taurine is linked to the complex of X994_5542 [tauB] + X994_5543 [tauC] + tauA (relation type not given).
- Alkanesulfonate is linked to the complex of X994_1030 [ssuB]/X994_994 [ssuB]/X994_2630 [ssuB] + X994_1031 [ssuC]/X994_993 [ssuC]/X994_2629 [ssuC] + X994_1475 [ssuA] group (X994_1475 [ssuA], X994_6197 [ssuA], X994_2631 [ssuA], X994_996 [ssuA]) (relation type not given).
- L-Glutamate/L-Aspartate is linked to the complex of X994_3232 [gltL] + X994_3230 [gltJ] + X994_3231 [gltK] + X994_3229 [gltI] (relation type not given).
- Lipo-oligosaccharide is linked to the complex of nodI + X994_1017 [nodJ] (relation type not given).
- Spermidine/Putrescine is linked to the complex of X994_4609 [potB] + X994_4608 [potC] + X994_4607 [potD] (relation type not given).
- Fe3+ is linked to the complex of X994_3914 [afuC]/X994_1452 [afuC] + X994_3913 [afuB]/X994_1451 [afuB] + X994_3912 [afuA]/X994_1450 [afuA] (relation type not given).
- Molybdate is linked to the complex of X994_5313 [modC] + modB + modA/X994_3433 [modA] (relation type not given).
- L-Cystine is linked to the complex of X994_3543 [tcyC] + X994_3544 [tcyB]/X994_1043 [tcyB] + X994_3545 [tcyA]/X994_1042 [tcyA] (relation type not given).
- Lipoprotein is linked to the complex of lolD + X994_160 [lolC_E_F] (relation type not given).
- Putrescine is linked to the complex of X994_4154 [potI]/X994_692 [potI] + X994_4152 [potG]/X994_690 [potG] + X994_4151 [potF]/X994_689 [potF] + X994_4153 [potH]/X994_691 [potH] (relation type not given).
- 2-Aminoethylphosphonate is linked to the complex of phnV + phnT + phnS + phnU (relation type not given).
- Lipopolysaccharide is linked to the complex of lptB + lptG + lptF (relation type not given).
- Maltose/Maltodextrin is linked to X994_4984 [malK] group (X994_4984 [malK], X994_1903 [malK], X994_3838 [msmX], X994_3552 [msmX], X994_5900 [msmX], X994_6491 [msmX]) (relation type not given).
- Betaine/Choline/L-Proline is linked to the complex of proV + choW + choX/X994_4063 [proX] (relation type not given).
- Betaine/Choline/L-Proline is linked to the complex of X994_901 [opuA] + X994_900 [opuBD]/X994_903 [opuBD] + X994_899 [opuC] (relation type not given).
- Galactose oligosaccharide/Cyclomaltodextrin/Maltodextrin is linked to X994_4984 [malK] group (relation type not given).
- L-Valine/L-Leucine/L-Isoleucine is linked to the complex of X994_1808 [livF] group (X994_1808 [livF], X994_1177 [livF], X994_4040 [livF], X994_2621 [livF], X994_2682 [livF], X994_2691 [livF]) + X994_1178 [livG] group (X994_1178 [livG], X994_2690 [livG], X994_2620 [livG], X994_4041 [livG], X994_2681 [livG], X994_1809 [livG]) + X994_1810 [livM] group (X994_1810 [livM], X994_4042 [livM], X994_2619 [livM], X994_2685 [livM]) + X994_1179 [livH] group (X994_1179 [livH], X994_2618 [livH], X994_4043 [livH], X994_2684 [livH], X994_2689 [livH], X994_1811 [livH]) + braC group (braC, X994_32 [livK], X994_3764 [livK], X994_2849 [livK], X994_1530 [livK], X994_2617 [livK], X994_2683 [livK], X994_2688 [livK], X994_2713 [livK], X994_6284 [livK], X994_3854 [livK], X994_915 [livK]) (relation type not given).
- Melibiose/Raffinose/Isomaltotriose is linked to X994_3838 [msmX] group (X994_3838 [msmX], X994_3552 [msmX], X994_5900 [msmX], X994_6491 [msmX]) (relation type not given).
- Mannitol/D-Sorbitol is linked to the complex of X994_4984 [malK] group + X994_1905 [smoG] + X994_1906 [smoF] + X994_1907 [smoE] (relation type not given).
- D-Methionine is linked to the complex of X994_3646 [metN]/X994_4301 [metN] + X994_3647 [metI]/X994_4300 [metI] + X994_3648 [metQ] group (X994_3648 [metQ], X994_4303 [metQ], X994_4358 [metQ], X994_2230 [metQ]) (relation type not given).
- Urea is linked to the complex of urtE/X994_6579 [urtE] + urtD/X994_6578 [urtC] + urtC/X994_6578 [urtC] + urtB/X994_6577 [urtB] + X994_3508 [urtA]/X994_6576 [urtA] (relation type not given).
- Sucrose/Maltose/alpha,alpha-Trehalose is linked to X994_3838 [msmX] group (relation type not given).
- Aldotetraouronic acid is linked to the complex of X994_6494 [lplC] + X994_6493 [lplB] + X994_6495 [lplA] (relation type not given).
- Oligopeptide is linked to the complex of X994_4918 [oppF] + X994_4917 [oppD] + X994_4916 [oppC] + X994_4915 [oppB] + X994_4914 [oppA] (relation type not given).
- Dipeptide/Heme/5-Aminolevulinate is linked to the complex of X994_2447 [dppF] + X994_2448 [dppD] + X994_2449 [dppC] + X994_2450 [dppB] + X994_2451 [dppA]/X994_2321 [dppA] (relation type not given).
- alpha,alpha-Trehalose/Maltose is linked to X994_4984 [malK]/X994_1903 [malK] (relation type not given).
- Glutathione is linked to the complex of nikE + X994_5822 [gsiD] + X994_5821 [gsiC] + X994_5820 [gsiB] (relation type not given).
- Cellobiose is linked to X994_3838 [msmX] group (relation type not given).
- alpha-1,5-L-Arabinobiose/alpha-1,5-L-Arabinotriose/alpha-1,5-L-Arabinotetraose is linked to X994_3838 [msmX] group (relation type not given).
- Chitobiose is linked to X994_3838 [msmX] group (relation type not given).
- Phospholipid is linked to the complex of X994_2984 [mlaF]/X994_2295 [mlaF] + X994_2985 [mlaE]/X994_2296 [mlaE] + X994_4728 [mlaC]/X994_2988 [mlaC] + mlaD/X994_2294 [mlaD] + X994_2989 [mlaB] (relation type not given).
- Fe(III)hydroxamate is linked to the complex of X994_951 [fhuD] + X994_953 [fhuB] + X994_954 [fhuC] (relation type not given).
- D-Glucose/D-Mannose is linked to the complex of X994_3838 [msmX] group + X994_3551 [gtsC] + X994_3550 [gtsB] + X994_3549 [gtsA] (relation type not given).
- L-Arabinose is linked to the complex of X994_3185 [araG] + X994_3186 [araH] + X994_3184 [araF] (relation type not given).
- AI-2/D-Ribose/D-Xylose is linked to the complex of X994_1005 [rbsA] group (X994_1005 [rbsA], X994_962 [rbsA], X994_4538 [rbsA], X994_6086 [rbsA]) + X994_961 [rbsC] group (X994_961 [rbsC], X994_1004 [rbsC], X994_4539 [rbsC], X994_6087 [rbsC]) + X994_963 [rbsB] group (X994_963 [rbsB], X994_1006 [rbsB], X994_4540 [rbsB], X994_6085 [rbsB], X994_3783 [rbsB]) (relation type not given).
- Xylitol is linked to the complex of X994_4369 [xltA] + X994_4368 [xltB] + X994_4367 [xltC] (relation type not given).
- sn-Glycerol 3-phosphate is linked to the complex of X994_2971 [ugpC] + X994_2970 [ugpE] + X994_2969 [ugpA] + X994_2968 [ugpB] (relation type not given).

Genes:
- X994_2345: sulfate ABC transporter, sulfate-binding family protein [K02048]
- X994_1011: sulfate ABC transporter, sulfate-binding family protein [K23163]
- cysT (X994_1010): sulfate ABC transporter, permease protein CysT [K02046]
- cysW (X994_1009): sulfate ABC transporter, permease protein CysW [K02047]
- cysA (X994_1008): sulfate ABC transporter, ATP-binding family protein [K02045; EC 7.3.2.3]
- tauA (X994_5541): taurine ABC transporter, periplasmic binding protein [K15551]
- X994_5543: binding--dependent transport system inner membrane component family protein [K15552]
- X994_5542: ABC transporter family protein [K10831; EC 7.6.2.7]
- X994_1475: ABC transporter, substrate-binding , aliphatic sulfonates family protein [K15553]
- X994_6197: ABC transporter, substrate-binding , aliphatic sulfonates family protein [K15553]
- X994_2631: bacterial extracellular solute-binding s, 3 family protein [K15553]
- X994_996: NMT1-like family protein [K15553]
- X994_1031: binding--dependent transport system inner membrane component family protein [K15554]
- X994_993: binding--dependent transport system inner membrane component family protein [K15554]
- X994_2629: binding--dependent transport system inner membrane component family protein [K15554]
- X994_1030: ABC transporter family protein [K15555; EC 7.6.2.14]
- X994_994: ABC transporter family protein [K15555; EC 7.6.2.14]
- X994_2630: ABC transporter family protein [K15555; EC 7.6.2.14]
- modA (X994_5315): molybdate ABC transporter, periplasmic molybdate-binding protein [K02020]
- X994_3433: bacterial extracellular solute-binding family protein [K02020]
- modB (X994_5314): molybdate ABC transporter, permease protein [K02018]
- X994_5313: ABC transporter family protein [K02017; EC 7.3.2.5]
- X994_3912: bacterial extracellular solute-binding family protein [K02012]
- X994_1450: bacterial extracellular solute-binding family protein [K02012]
- X994_3913: binding--dependent transport system inner membrane component family protein [K02011]
- X994_1451: binding--dependent transport system inner membrane component family protein [K02011]
- X994_3914: ABC transporter family protein [K02010; EC 7.2.2.7]
- X994_1452: ABC transporter family protein [K02010; EC 7.2.2.7]
- X994_4607: bacterial extracellular solute-binding family protein [K11069]
- X994_4608: binding--dependent transport system inner membrane component family protein [K11070]
- X994_4609: binding--dependent transport system inner membrane component family protein [K11071]
- X994_4151: bacterial extracellular solute-binding family protein [K11073]
- X994_689: bacterial extracellular solute-binding family protein [K11073]
- X994_4154: binding--dependent transport system inner membrane component family protein [K11074]
- X994_692: binding--dependent transport system inner membrane component family protein [K11074]
- X994_4153: binding--dependent transport system inner membrane component family protein [K11075]
- X994_691: binding--dependent transport system inner membrane component family protein [K11075]
- X994_4152: polyamine ABC transporter, ATP-binding family protein [K11076; EC 7.6.2.16]
- X994_690: polyamine ABC transporter, ATP-binding family protein [K11076; EC 7.6.2.16]
- phnS (X994_4272): 2-aminoethylphosphonate ABC transporter, 2-aminoethylphosphonate binding protein [K11081]
- phnV (X994_4269): 2-aminoethylphosphonate ABC transport system, membrane component PhnV [K11082]
- phnU (X994_4270): 2-aminoethylphosphonate ABC transporter, permease protein [K11083]
- phnT (X994_4271): 2-aminoethylphosphonate ABC transport system, ATP-binding component PhnT [K11084]
- choX (X994_4053): choline ABC transporter, periplasmic binding family protein [K02002]
- choX (X994_4058): choline ABC transporter, periplasmic binding family protein [K02002]
- X994_4063: substrate binding domain of ABC-type glycine betaine transport system family protein [K02002]
- choX (X994_5695): choline ABC transporter, periplasmic binding family protein [K02002]
- choW (X994_5693): choline ABC transporter, permease protein [K02001]
- proV (X994_5692): glycine betaine/L-proline transport ATP binding subunit [K02000; EC 7.6.2.9]
- X994_899: substrate binding domain of ABC-type glycine betaine transport system family protein [K05845]
- X994_900: binding--dependent transport system inner membrane component family protein [K05846]
- X994_903: binding--dependent transport system inner membrane component family protein [K05846]
- X994_901: ABC transporter family protein [K05847; EC 7.6.2.9]
- X994_4984: ABC transporter family protein [K10111; EC 7.5.2.-]
- X994_1903: ABC transporter family protein [K10111; EC 7.5.2.-]
- X994_3838: ABC transporter family protein [K10112; EC 7.5.2.-]
- X994_3552: ABC transporter family protein [K10112; EC 7.5.2.-]
- X994_5900: ABC transporter family protein [K10112; EC 7.5.2.-]
- X994_6491: ABC transporter family protein [K10112; EC 7.5.2.-]
- X994_1907: bacterial extracellular solute-binding family protein [K10227]
- X994_1906: binding--dependent transport system inner membrane component family protein [K10228]
- X994_1905: binding--dependent transport system inner membrane component family protein [K10229]
- X994_6495: bacterial extracellular solute-binding family protein [K17318]
- X994_6493: binding--dependent transport system inner membrane component family protein [K17319]
- X994_6494: binding--dependent transport system inner membrane component family protein [K17320]
- X994_6543: periplasmic binding domain protein [K23545]
- X994_6545: branched-chain amino acid transport system / permease component family protein [K23546]
- ccmA (X994_6544): heme ABC exporter, ATP-binding protein CcmA [K23547]
- X994_4728: toluene tolerance, Ttg2 family protein [K07323]
- X994_2988: toluene tolerance, Ttg2 family protein [K07323]
- mlaD (X994_2986): outer membrane lipid asymmetry maintenance protein MlaD [K02067]
- X994_2294: mce related family protein [K02067]
- X994_2985: ABC transport permease subunit [K02066]
- X994_2296: ABC transport permease subunit [K02066]
- X994_2989: STAS domain protein [K07122]
- X994_2984: ABC transporter family protein [K02065]
- X994_2295: ABC transporter family protein [K02065]
- X994_3549: bacterial extracellular solute-binding family protein [K17315]
- X994_3550: binding--dependent transport system inner membrane component family protein [K17316]
- X994_3551: binding--dependent transport system inner membrane component family protein [K17317]
- X994_963: periplasmic binding domain protein [K10439]
- X994_1006: periplasmic binding domain protein [K10439]
- X994_4540: periplasmic binding domain protein [K10439]
- X994_6085: ABC sugar (Ribose) transporter, periplasmic substrate-binding subunit [K10439]
- X994_3783: periplasmic binding domain protein [K10439]
- X994_961: branched-chain amino acid transport system / permease component family protein [K10440]
- X994_1004: branched-chain amino acid transport system / permease component family protein [K10440]
- X994_4539: branched-chain amino acid transport system / permease component family protein [K10440]
- X994_6087: branched-chain amino acid transport system / permease component family protein [K10440]
- X994_1005: ABC transporter family protein [K10441; EC 7.5.2.7]
- X994_962: ABC transporter family protein [K10441; EC 7.5.2.7]
- X994_4538: ABC transporter family protein [K10441; EC 7.5.2.7]
- X994_6086: ABC transporter family protein [K10441; EC 7.5.2.7]
- X994_3184: periplasmic binding domain protein [K10537]
- X994_3186: branched-chain amino acid transport system / permease component family protein [K10538]
- X994_3185: ABC transporter family protein [K10539; EC 7.5.2.12]
- X994_4367: periplasmic binding domain protein [K17205]
- X994_4368: branched-chain amino acid transport system / permease component family protein [K17206]
- X994_4369: ABC transporter family protein [K17207]
- X994_2968: bacterial extracellular solute-binding family protein [K05813]
- X994_2969: binding--dependent transport system inner membrane component family protein [K05814]
- X994_2970: binding--dependent transport system inner membrane component family protein [K05815]
- X994_2971: ABC transporter family protein [K05816; EC 7.6.2.10]
- pstS (X994_1305): phosphate ABC transporter, phosphate-binding protein PstS [K02040]
- pstC (X994_1304): phosphate ABC transporter, permease protein PstC [K02037]
- pstA (X994_1303): phosphate ABC transporter, permease protein PstA [K02038]
- pstB (X994_1302): phosphate ABC transporter, ATP-binding protein [K02036; EC 7.3.2.1]
- phnD (X994_3307): phosphonate ABC transporter, periplasmic phosphonate binding protein [K02044]
- phnE (X994_3308): phosphonate ABC transporter, permease protein PhnE [K02042]
- phnC (X994_3306): phosphonate ABC transporter, ATP-binding protein [K02041; EC 7.3.2.2]
- X994_54: lysine-arginine-ornithine-binding periplasmic family protein [K10013]
- X994_4354: lysine-arginine-ornithine-binding periplasmic family protein [K10013]
- X994_2719: bacterial extracellular solute-binding s, 3 family protein [K10013]
- X994_44: amino ABC transporter, permease , 3-TM region, His/Glu/Gln/Arg/opine family domain protein [K10015]
- X994_1706: amino ABC transporter, permease , 3-TM region, His/Glu/Gln/Arg/opine family domain protein [K10015]
- X994_6137: amino ABC transporter, permease , 3-TM region, His/Glu/Gln/Arg/opine family domain protein [K10015]
- X994_43: amino ABC transporter, permease , 3-TM region, His/Glu/Gln/Arg/opine family domain protein [K10016]
- X994_1705: amino ABC transporter, permease , 3-TM region, His/Glu/Gln/Arg/opine family domain protein [K10016]
- X994_6138: amino ABC transporter, permease , 3-TM region, His/Glu/Gln/Arg/opine family domain protein [K10016]
- X994_45: ABC transporter family protein [K10017; EC 7.4.2.1]
- X994_1707: ABC transporter family protein [K10017; EC 7.4.2.1]
- X994_6136: ABC transporter family protein [K10017; EC 7.4.2.1]
- X994_1704: lysine-arginine-ornithine-binding periplasmic family protein [K10014]
- X994_4707: bacterial extracellular solute-binding s, 3 family protein [K10036]
- X994_4708: amino ABC transporter, permease , 3-TM region, His/Glu/Gln/Arg/opine family domain protein [K10037]
- X994_4709: ABC transporter family protein [K10038; EC 7.4.2.1]
- X994_3229: bacterial extracellular solute-binding s, 3 family protein [K10001]
- X994_3231: amino ABC transporter, permease , 3-TM region, His/Glu/Gln/Arg/opine family domain protein [K10002]
- X994_3230: amino ABC transporter, permease , 3-TM region, His/Glu/Gln/Arg/opine family domain protein [K10003]
- X994_3232: ABC transporter family protein [K10004; EC 7.4.2.1]
- X994_3545: bacterial extracellular solute-binding s, 3 family protein [K02424]
- X994_1042: bacterial extracellular solute-binding s, 3 family protein [K02424]
- X994_3544: amino ABC transporter, permease , 3-TM region, His/Glu/Gln/Arg/opine family domain protein [K10009]
- X994_1043: amino ABC transporter, permease , 3-TM region, His/Glu/Gln/Arg/opine family domain protein [K10009]
- X994_3543: ABC transporter family protein [K10010; EC 7.4.2.1]
- X994_32: receptor ligand binding region family protein [K01999]
- X994_3764: receptor ligand binding region family protein [K01999]
- X994_2849: receptor ligand binding region family protein [K01999]
- X994_1530: periplasmic binding domain protein [K01999]
- X994_2617: periplasmic binding domain protein [K01999]
- braC (X994_4044): leucine-, isoleucine-, valine-, threonine-, and alanine-binding protein [K01999]
- X994_2683: periplasmic binding domain protein [K01999]
- X994_2688: receptor ligand binding region family protein [K01999]
- X994_2713: receptor ligand binding region family protein [K01999]
- X994_6284: periplasmic binding domain protein [K01999]
- X994_3854: receptor ligand binding region family protein [K01999]
- X994_915: receptor ligand binding region family protein [K01999]
- X994_1179: branched-chain amino acid transport system / permease component family protein [K01997]
- X994_2618: branched-chain amino acid transport system / permease component family protein [K01997]
- X994_4043: branched-chain amino acid transport system / permease component family protein [K01997]
- X994_2684: branched-chain amino acid transport system / permease component family protein [K01997]
- X994_2689: branched-chain amino acid transport system / permease component family protein [K01997]
- X994_1811: branched-chain amino acid transport system / permease component family protein [K01997]
- X994_1178: branched-chain amino acid transport system / permease component family protein [K01995]
- X994_2690: branched-chain amino acid transport system / permease component family protein [K01995]
- X994_1810: branched-chain amino acid transport system / permease component family protein [K01998]
- X994_4042: branched-chain amino acid transport system / permease component family protein [K01998]
- X994_2619: branched-chain amino acid transport system / permease component family protein [K01998]
- X994_2685: branched-chain amino acid transport system / permease component family protein [K01998]
- X994_2620: ABC transporter family protein [K01995]
- X994_4041: ABC transporter family protein [K01995]
- X994_2681: ABC transporter family protein [K01995]
- X994_1809: ABC transporter family protein [K01995]
- X994_1808: ABC transporter family protein [K01996]
- X994_1177: ABC transporter family protein [K01996]
- X994_4040: ABC transporter family protein [K01996]
- X994_2621: ABC transporter family protein [K01996]
- X994_2682: ABC transporter family protein [K01996]
- X994_2691: ABC transporter family protein [K01996]
- X994_3648: lipo, YaeC family protein [K02073]
- X994_4303: NLPA lipofamily protein [K02073]
- X994_4358: lipo, YaeC family protein [K02073]
- X994_2230: lipo, YaeC family protein [K02073]
- X994_3647: binding--dependent transport system inner membrane component family protein [K02072]
- X994_4300: binding--dependent transport system inner membrane component family protein [K02072]
- X994_3646: ABC transporter family protein [K02071]
- X994_4301: ABC transporter family protein [K02071]
- X994_3508: periplasmic binding domain protein [K11959]
- X994_6576: periplasmic binding domain protein [K11959]
- urtB (X994_3507): urea ABC transporter, permease protein UrtB [K11960]
- X994_6577: branched-chain amino acid transport system / permease component family protein [K11960]
- urtC (X994_3506): urea ABC transporter, permease protein UrtC [K11961]
- X994_6578: branched-chain amino acid transport system / permease component family protein [K11961, K11962]
- urtD (X994_3505): urea ABC transporter, ATP-binding protein UrtD [K11962]
- urtE (X994_3504): urea ABC transporter, ATP-binding protein UrtE [K11963]
- X994_6579: ABC transporter family protein [K11963]
- X994_4914: bacterial extracellular solute-binding s, 5 Middle family protein [K15580]
- X994_4915: binding--dependent transport system inner membrane component family protein [K15581]
- X994_4916: binding--dependent transport system inner membrane component family protein [K15582]
- X994_4917: hypothetical protein [K15583]
- X994_4918: hypothetical protein [K10823]
- X994_2451: bacterial extracellular solute-binding s, 5 Middle family protein [K12368]
- X994_2321: bacterial extracellular solute-binding s, 5 Middle family protein [K12368]
- X994_2450: binding--dependent transport system inner membrane component family protein [K12369]
- X994_2449: binding--dependent transport system inner membrane component family protein [K12370]
- X994_2448: hypothetical protein [K12371]
- X994_2447: hypothetical protein [K12372]
- X994_5820: bacterial extracellular solute-binding s, 5 Middle family protein [K13889]
- X994_5821: binding--dependent transport system inner membrane component family protein [K13890]
- X994_5822: binding--dependent transport system inner membrane component family protein [K13891]
- nikE (X994_5819): nickel import ATP-binding protein NikE [K13892]
- X994_381: bacterial extracellular solute-binding s, 5 Middle family protein [K13893]
- X994_382: binding--dependent transport system inner membrane component family protein [K13894]
- X994_383: binding--dependent transport system inner membrane component family protein [K13895]
- nikE (X994_384): nickel import ATP-binding protein NikE [K13896]
- X994_951: periplasmic binding family protein [K23227]
- X994_953: fecCD transport family protein [K23228]
- X994_954: ABC transporter family protein [K10829; EC 7.2.2.16]
- X994_3350: chain length determinant family protein [K10107]
- X994_3351: ABC-2 type transporter family protein [K09688]
- X994_3352: ABC transporter family protein [K09689; EC 7.6.2.12]
- X994_3477: ABC-2 type transporter family protein [K09690]
- X994_3478: ABC transporter family protein [K09691; EC 7.5.2.14]
- X994_1017: ABC-2 type transporter, NodJ family protein [K09694]
- nodI (X994_1016): nodulation ABC transporter NodI [K09695]
- X994_160: liporeleasing system, transmembrane , LolC/E family protein [K09808]
- lolD (X994_161): liporeleasing system, ATP-binding protein [K09810; EC 7.6.2.-]
- lptF (X994_1770): LPS export ABC transporter permease LptF [K07091]
- lptG (X994_1771): LPS export ABC transporter permease LptG [K11720]
- lptB (X994_2159): LPS export ABC transporter ATP-binding protein [K06861; EC 7.5.2.5]
- X994_739: ABC-2 transporter family protein [K19341]
- X994_740: ABC transporter family protein [K19340]
- msbA (X994_1598): lipid A export permease/ATP-binding protein MsbA [K11085; EC 7.5.2.6]
- X994_3046: ABC transporter family protein [K13409]
- X994_5843: ABC transporter family protein [K13409]
- X994_2060: ABC transporter family protein [K24821]
- X994_797: ABC transporter family protein [K12541]
- X994_3995: ABC transporter family protein [K05685; EC 7.6.2.-]
- X994_949: cyclic peptide transporter family protein [K06160]
- X994_2979: ABC transporter family protein [K02471]

This pathway is ABC transporters - Burkholderia pseudomallei TSV202.
KEGG pathway but02010
Class: Environmental Information Processing > Membrane transport
